Pathway: Protein export - Ralstonia pseudosolanacearum FQY_4
KEGG pathway rse03060
Organism: Ralstonia pseudosolanacearum FQY_4 (Prokaryotes > Bacteria > Betaproteobacteria > Ralstonia)
Projected from a reference pathway through KEGG orthologs, so not all of it need apply to this organism.
Class: Genetic Information Processing > Folding, sorting and degradation

The protein export is the active transport of proteins from the cytoplasm to the exterior of the cell, or to the periplasmic compartment in Gram-negative bacteria. The sec dependent pathway is the general protein export system that transports newly synthesized proteins into or across the cell membrane. The translocation channel is formed from a conserved trimeric membrane protein complex, called the Sec61/SecY complex. The twin-arginine translocation (Tat) pathway is another protein transport system that transports folded proteins in bacteria, archaea, and chloroplasts. Many Tat systems comprise three functionally different membrane proteins, TatA, TatB, and TatC, but TatA and TatE seem to have overlapping functions, with TatA having by far the more important role.

## Genes
F504_2969: Preprotein translocase secY subunit [K03076]
F504_3011: Preprotein translocase subunit SecE [K03073]
secG (F504_2017): Preprotein translocase subunit SecG [K03075]
secD (F504_2636): Protein-export membrane protein SecD [K03072]
secF (F504_2637): Protein-export membrane protein SecF [K03074]
yajC (F504_2635): Preprotein translocase subunit YajC [K03210]
yidC (F504_4): Inner membrane protein translocase component YidC, long form [K03217]
F504_2762: Protein export cytoplasm protein SecA ATPase RNA helicase [K03070; EC 7.4.2.8]
F504_377: Protein export cytoplasm chaperone protein (SecB, maintains protein to be exported in unfolded state) [K03071]
F504_2738: Signal recognition particle, subunit Ffh SRP54 [K03106; EC 3.6.5.4]
F504_407: Signal recognition particle receptor protein FtsY (alpha subunit) [K03110]
tetA (F504_2907): Twin-arginine translocation protein TatA [K03116]
tetB (F504_2906): Twin-arginine translocation protein TatB [K03117]
tatC (F504_2905): Twin-arginine translocation protein TatC [K03118]
F504_1671: Signal peptidase I [K03100; EC 3.4.21.89]
F504_1029: Signal peptidase I [K03100; EC 3.4.21.89]
F504_2420: Lipoprotein signal peptidase [K03101; EC 3.4.23.36]
